Prevotella buccalis UMB0536 16933 8 22 1 (ModelSEED/AGORA2_models): Nucleotide interconversion
Organism: Hoylesella buccalis
9 reactions and 8 genes.
The model file names no subsystems; reactions are grouped by the subsystem or pathway that their identifiers have in BiGG, VMH, KEGG or MetaCyc, so a group may be only a fragment of its pathway.

1. 2,3-Cyclic UMP 3-nucleotidohydrolase (23PDE2), EC 3.1.4.16
   2,3-cyclic UMP(1-) + H2O => 3-UMP(2-) + H+  (cytoplasm)
   Genes: CJ231_RS05700

2. 2,3-Cyclic CMP 3-nucleotidohydrolase (23PDE4), EC 3.1.4.16
   2,3-Cyclic CMP + H2O => 3-cmp + H+  (cytoplasm)
   Genes: CJ231_RS05700

3. 2,3-Cyclic AMP 3-nucleotidohydrolase (23PDE7), EC 3.1.4.16
   2,3-Cyclic AMP + H2O => 3-AMP(2-) + H+  (cytoplasm)
   Genes: CJ231_RS05700

4. 2,3-Cyclic GMP 3-nucleotidohydrolase (23PDE9), EC 3.1.4.16
   2,3-Cyclic GMP + H2O => 3-GMP + H+  (cytoplasm)
   Genes: CJ231_RS05700

5. ITPcytidine 5-phosphotransferase (CYTDK3), EC 2.7.4.14
   Cytidine + ITP(3-) => CMP + H+ + IDP(3-)  (cytoplasm)
   Genes: CJ231_RS03205 or CJ231_RS06765

6. UTPcytidine 5-phosphotransferase (CYTDK4), EC 2.7.1.48
   Cytidine + UTP => CMP + H+ + UDP  (cytoplasm)
   Genes: CJ231_RS00215 or CJ231_RS07190

7. uridylate kinase (UMP) (URIDK1), EC 2.7.4.22
   ATP + UMP => ADP + UDP  (cytoplasm)

8. ATP:AMP Phosphotransferase Ec:2.7.4.11 (r0345)
   ATP + dAMP(2-) <=> ADP + dADP  (cytoplasm)
   Genes: CJ231_RS08375

9. ATP:Deoxyguanosine 5-Phosphotransferase (r0456), EC 2.7.1.113
   ATP + Deoxyguanosine => ADP + dGMP + H+  (cytoplasm)
   Genes: (CJ231_RS04510 or CJ231_RS04515) and (CJ231_RS04510 or CJ231_RS04515)